One subsystem of Gut microbiome atlas model msp_1325, a genome-scale metabolic model of Megasphaera micronuciformis (metagenomic species pangenome msp_1325): 17 reactions.
The model file names no subsystems; reactions are grouped by the subsystem or pathway that their identifiers have in BiGG, VMH, KEGG or MetaCyc, so a group may be only a fragment of its pathway.

- 2 NAD + CoA + Mevalonic acid <=> 2 NADH + 2 H+ + HMG-CoA in the cytosol. (R)-Mevalonate:NAD+ oxidoreductase (CoA-acetylating) (EC 1.1.1.88), no gene assigned.
- ATP + Mevalonic acid => ADP + 5-phosphomevalonate in the cytosol. ATP:(R)-mevalonate 5-phosphotransferase (EC 2.7.1.36), no gene assigned.
- ATP + 5-phosphomevalonate <=> ADP + 5-diphosphomevalonate in the cytosol. ATP:(R)-5-phosphomevalonate phosphotransferase (EC 2.7.4.2), no gene assigned.
- ATP + 5-diphosphomevalonate => ADP + Phosphate + CO2 + Isopentenyldiphosphate in the cytosol. ATP:(R)-5-diphosphomevalonate carboxy-lyase (dehydrating) (EC 4.1.1.33), no gene assigned.
- Isopentenyldiphosphate <=> DMAPP in the cytosol. Isopentenyl-diphosphate delta3-delta2-isomerase (EC 5.3.3.2), no gene assigned.
- Isopentenyldiphosphate + DMAPP => PPi + Geranyldiphosphate in the cytosol. Dimethylallyl-diphosphate:isopentenyl-diphosphate (EC 2.5.1.1, 2.5.1.10, 2.5.1.29), no gene assigned.
- Isopentenyldiphosphate + Geranyldiphosphate => PPi + Farnesyldiphosphate in the cytosol. Geranyl-diphosphate:isopentenyl-diphosphate geranyltrans-transferase (EC 2.5.1.1, 2.5.1.10, 2.5.1.29), no gene assigned.
- Isopentenyldiphosphate + Farnesyldiphosphate => PPi + Geranylgeranyl diphosphate in the cytosol. trans,trans-Farnesyl-diphosphate:isopentenyl-diphosphate (EC 2.5.1.29), no gene assigned.
- 7 Isopentenyldiphosphate + Farnesyldiphosphate => 7 PPi + all trans Decaprenyl diphosphate in the cytosol. decaprenyl synthase (EC 2.5.1.91), no gene assigned.
- 7 Isopentenyldiphosphate + trans,trans,cis-Geranylgeranyl diphosphate => 7 PPi + Bactoprenyl diphosphate in the cytosol. di-trans,poly-cis-Decaprenyl-diphosphate:isopentenyl-diphosphate (EC 2.5.1.31), no gene assigned.
- CTP + 2-C-methyl-D-erythritol4-phosphate <=> PPi + 4--cytidine5-diphospho-2-C-methyl-D-erythritol in the cytosol. CTP: 2-C-Methyl-D-erythritol 4-phosphate cytidylyltransferase (EC 2.7.7.60), no gene assigned.
- ATP + 4--cytidine5-diphospho-2-C-methyl-D-erythritol <=> ADP + 2-phospho-4--cytidine5-diphospho-2-C-methyl-D-erythritol in the cytosol. ATP: 4-(Cytidine 5'-diphospho)-2-C-methyl-D-erythritol (EC 2.7.1.148), no gene assigned.
- CMP + 2-C-methyl-D-erythritol2-4-cyclodiphosphate => 2-phospho-4--cytidine5-diphospho-2-C-methyl-D-erythritol in the cytosol. 2-Phospho-4-(cytidine 5'-diphospho)-2-C-methyl-D-erythritol (EC 4.6.1.12), no gene assigned.
- NADP + 2-C-methyl-D-erythritol4-phosphate <=> NADPH + H+ + 1-deoxy-D-xylulose5-phosphate in the cytosol. 1-Deoxy-D-xylulose-5-phosphate isomeroreductase (EC 1.1.1.267), no gene assigned.
- 2-C-methyl-D-erythritol2-4-cyclodiphosphate + 2 Reducedferredoxin <=> H2O + 1-Hydroxy-2-methyl-2-butenyl 4-diphosphate + 2 Oxidizedferredoxin in the cytosol. (E)-4-hydroxy-3-methylbut-2-en-1-yl-diphosphate:oxidized ferredoxinoxidoreductase (hydrating) (EC 1.17.7.1), no gene assigned.
- NADPH + H+ + 1-Hydroxy-2-methyl-2-butenyl 4-diphosphate => H2O + NADP + Isopentenyldiphosphate in the cytosol. isopentenyl-diphosphate:NAD(P)+ oxidoreductase (EC 1.17.1.2), no gene assigned.
- NADH + H+ + 1-Hydroxy-2-methyl-2-butenyl 4-diphosphate => H2O + NAD + DMAPP in the cytosol. 1-hydroxy-2-methyl-2-(E)-butenyl 4-diphosphate reductase (dmpp) (EC 1.17.1.2), no gene assigned.

Subsystem: Terpenoid backbone biosynthesis